Path2Models BMID000000140763: Ether lipid metabolism
Organism: Salinispora arenicola (strain CNS-205)
1 reaction and 2 genes.
The model assigns no subsystems; reactions are grouped by the KEGG pathway of their KEGG reaction, so a group may be only a fragment of its pathway. Arrows are two-way because the pipeline did not curate directions.

reaction | equation | compartment | EC | gene rule | PMID
1-Acyl-glycerone-3-phosphate:long-chain-alcohol O-3-phospho-2-oxopropanyltransferase | 1-acylglycerone 3-phosphate + fatty alcohol ⇌ Long-chain acid anion + O-alkylglycerone phosphate | intracellular | 2.5.1.26 | Sare_2774 or Sare_3350 | -